AGORA2 Escherichia coli P0302293 10: Starch and sucrose metabolism
Organism: Escherichia coli P0302293 10
20 reactions and 15 genes.

- Maltose + maltotriose => D-glucose + Maltotetraose in the cytosol. Amylomaltase (maltotriose) (EC 2.4.1.25), encoded by ECP030229310_RS20765.
- Maltose + phosphate <=> beta D-Glucose 1-phosphate + D-glucose in the cytosol. Maltose phosphorylase (EC 2.4.1.8), encoded by ECP030229310_RS10420 and ECP030229310_RS10420.
- phosphate + Trehalose <=> beta D-Glucose 1-phosphate + D-glucose in the cytosol. alpha,alpha-Trehalose:orthophosphate beta-D-glucosyltransferase (EC 2.4.1.64), encoded by ECP030229310_RS10420 and ECP030229310_RS10420.
- Maltose + Maltotetraose => D-glucose + maltopentaose in the cytosol. Amylomaltase (maltotetraose) (EC 2.4.1.25), encoded by ECP030229310_RS20765.
- Maltose + maltopentaose => D-glucose + Maltohexaose in the cytosol. Amylomaltase (maltopentaose) (EC 2.4.1.25), encoded by ECP030229310_RS20765.
- Maltose + Maltohexaose => D-glucose + maltoheptaose in the cytosol. Amylomaltase (maltohexaose) (EC 2.4.1.25), encoded by ECP030229310_RS20765.
- maltoheptaose + phosphate <=> D-Glucose 1-phosphate + Maltohexaose in the cytosol. Maltodextrin phosphorylase (maltoheptaose) (EC 2.4.1.1), encoded by ECP030229310_RS20770.
- maltopentaose + phosphate <=> D-Glucose 1-phosphate + Maltotetraose in the cytosol. Maltodextrin phosphorylase (maltopentaose) (EC 2.4.1.1), encoded by ECP030229310_RS20770.
- Maltohexaose + phosphate <=> D-Glucose 1-phosphate + maltopentaose in the cytosol. Maltodextrin phosphorylase (maltohexaose) (EC 2.4.1.1), encoded by ECP030229310_RS20770.
- cellobiose + H2O <=> 2 beta D-glucose in the cytosol. 1,4-beta-D-Glucan glucohydrolase, reversible (EC 3.2.1.21), encoded by ECP030229310_RS14420.
- ADP alpha-D-glucoside(2-) => ADP + Glycogen + H+ in the cytosol. glycogen synthase (ADPGlc) (EC 2.4.1.21), encoded by ECP030229310_RS20840.
- Glycogen + phosphate => D-Glucose 1-phosphate in the cytosol. glycogen phosphorylase, encoded by ECP030229310_RS20770 or ECP030229310_RS20835.
- H2O + Maltose => 2 D-glucose in the cytosol. Alpha-Glucosidase (EC 3.2.1.20), encoded by ECP030229310_RS04730.
- H2O + Maltose 6-phosphate => D-Glucose 6-phosphate + D-glucose in the cytosol. maltose-6-phosphate hydrolase (EC 3.2.1.122), encoded by ECP030229310_RS22250.
- D-Glucose 6-phosphate + UDPglucose => H+ + alpha,alpha-Trehalose 6-phosphate + UDP in the cytosol. alpha,alpha-trehalose-phosphate synthase (UDP-forming) (EC 2.4.1.15), encoded by ECP030229310_RS13075.
- H2O + alpha,alpha-Trehalose 6-phosphate => D-Glucose 6-phosphate + D-glucose in the cytosol. trehalose-6-phosphate hydrolase (EC 3.2.1.93), encoded by ECP030229310_RS25185.
- H2O + alpha,alpha-Trehalose 6-phosphate => phosphate + Trehalose in the cytosol. trehalose-phosphatase (EC 3.1.3.12), encoded by ECP030229310_RS13080.
- H2O + Trehalose => 2 D-glucose in the cytosol. Alpha, Alpha-Trehalase (EC 3.2.1.28), encoded by ECP030229310_RS09755 or ECP030229310_RS21325.
- Acetyl-CoA + Maltose <=> Acetyl-maltose + CoA in the cytosol. maltose O-acetyltransferase (EC 2.3.1.79), encoded by ECP030229310_RS05030.
- H2O + UDPglucose => D-Glucose 1-phosphate + 2 H+ + UMP in the cytosol. UDPglucose Pyrophosphohydrolase (EC 3.6.1.45, 3.6.1.8, 3.6.1.9), encoded by ECP030229310_RS05140.

Genes: ECP030229310_RS20765, ECP030229310_RS14420, ECP030229310_RS20770, ECP030229310_RS20835, ECP030229310_RS20840, ECP030229310_RS04730, ECP030229310_RS22250, ECP030229310_RS05030, ECP030229310_RS10420, ECP030229310_RS25185, ECP030229310_RS13080, ECP030229310_RS13075, ECP030229310_RS09755, ECP030229310_RS21325, ECP030229310_RS05140